Galactose metabolism in Bacteroides fluxus (metagenomic species pangenome msp_0336)
Subsystem of Gut microbiome atlas model msp_0336, a genome-scale metabolic model of Bacteroides fluxus (metagenomic species pangenome msp_0336). It holds 20 reactions.
The model file names no subsystems; reactions are grouped by the subsystem or pathway that their identifiers have in BiGG, VMH, KEGG or MetaCyc, so a group may be only a fragment of its pathway.

reaction | equation | compartment | EC | gene rule | PMID
UDPglucose 4-epimerase | UDP-glucose <-> UDP-galactose | cytosol | 5.1.3.2 | - | -
UDP-D-galactopyranose furanomutase | UDP-galactose <-> UDP-D-galacto-1,4-furanose | cytosol | 5.4.99.9 | - | -
Galactosylglycerol galactohydrolase | H2O + Galactosylglycerol -> Glycerol + Galactose | cytosol | 3.2.1.22 | - | -
ATP:D-galactose 1-phosphotransferase | ATP + Galactose -> ADP + D-Galactose 1-phosphate | cytosol | 2.7.1.6 | - | -
D-Galactose:oxygen 6-oxidoreductase | H2O + O2 + Galactose -> H2O2 + H+ + D-Galactonate | cytosol | 1.1.3.9 | - | -
D-Galactose:NAD+ 1-oxidoreductase | NADH + H+ + Galactose <-> NAD + Dulcose | cytosol | 1.1.1.21 | - | -
Protein-N(pai)-phosphohistidine:sugar N(pai)-phosphotransferase | H+ + Dulcose + Protein N-pros-phosphohistidine -> Galactitol 1-phosphate + Protein histidine | cytosol | 2.7.1.69 | - | -
D-Galactose:NADP+ 1-oxidoreductase | NADPH + H+ + Galactose <-> NADP + Dulcose | cytosol | 1.1.1.21 | - | -
1-alpha-D-Galactosyl-myo-inositol galactohydrolase | H2O + Galactinol -> Galactose + L-Inositol | cytosol | 3.2.1.22 | - | -
Epimelibiose galactohydrolase | H2O + Epimelibiose -> Galactose + D-Mannose | cytosol | 3.2.1.22 | - | -
Melibiitol galactohydrolase | H2O + Melibiitol -> Galactose + Sorbitol | cytosol | 3.2.1.22 | - | -
ATP:D-tagatose-6-phosphate 1-phosphotransferase | ATP + D-Tagatose 6-phosphate -> ADP + D-Tagatose 1,6-biphosphate | cytosol | 2.7.1.11, 2.7.1.144, 2.7.1.145, 2.7.1.56 | - | -
ITP:D-Tagatose 6-phosphate 1-phosphotransferase | ITP + D-Tagatose 6-phosphate <-> IDP + D-Tagatose 1,6-biphosphate | cytosol | 2.7.1.11 | - | -
CTP:D-Tagatose 6-phosphate 1-phosphotransferase | CTP + D-Tagatose 6-phosphate -> CDP + D-Tagatose 1,6-biphosphate | cytosol | 2.7.1.11 | - | -
UTP:D-Tagatose 6-phosphate 1-phosphotransferase | UTP + D-Tagatose 6-phosphate -> UDP + D-Tagatose 1,6-biphosphate | cytosol | 2.7.1.11 | - | -
a-galactosidase (stachyose) | H2O + Stachyose -> Galactose + Melitose | cytosol | 3.2.1.22 | - | -
Raffinose galactohydrolase | H2O + Melitose -> Sucrose + Galactose | cytosol | 3.2.1.22 | - | -
alpha-D-Glucoside glucohydrolase | H2O + Sucrose -> D-Glucose + D-Fructose | cytosol | 3.2.1.20, 3.2.1.26, 3.2.1.48 | - | -
rxn03838 | H2O + Manninotriose -> Galactose + Melibiose | cytosol | 3.2.1.22 | - | -
alpha-D-Glucoside glucohydrolase | H2O + Melibiose -> D-Glucose + Galactose | cytosol | 3.2.1.20, 3.2.1.22 | - | -